Threonine and Lysine Metabolism in an organism or community that the file does not name
Subsystem of P1_C1 (Mvgnu/glyclact), a genome-scale metabolic model of an organism or community that the file does not name. It holds 18 reactions and 28 genes.
The model file names no subsystems; reactions are grouped by the subsystem or pathway that their identifiers have in BiGG, VMH, KEGG or MetaCyc, so a group may be only a fragment of its pathway.

1. Aminopropanol dehydrogenase reversible (APPLDHr), EC 1.1.1.75, 2.3.1.37
   Aminoacetone + H+ + NADH <=> 1-Aminopropan-2-ol + NAD+  (cytosol)
   Genes: PJILOCCA_04288

2. Aspartate kinase (ASPK), EC 2.7.2.4
   L-Aspartate + ATP <=> 4-Phospho-L-aspartate + ADP  (cytosol)
   Genes: PJILOCCA_02236 or PJILOCCA_03252 or PJILOCCA_04283 or PJILOCCA_04326

3. Aspartate-semialdehyde dehydrogenase (ASAD), EC 1.2.1.11
   L-Aspartate 4-semialdehyde + NADP+ + Phosphate <=> 4-Phospho-L-aspartate + H+ + NADPH  (cytosol)
   Genes: PJILOCCA_01494 or PJILOCCA_02320

4. L-allo-threonine dehydrogenase (ATHRDHr), EC 1.1.1.381
   L-Allo-threonine + NADP+ <=> L-2-Amino-3-oxobutanoate + H+ + NADPH  (cytosol)
   Genes: PJILOCCA_02859

5. Homoserine dehydrogenase (NADPH) (HSDy), EC 1.1.1.3
   L-Homoserine + NADP+ <=> L-Aspartate 4-semialdehyde + H+ + NADPH  (cytosol)
   Genes: PJILOCCA_03252 or PJILOCCA_04283

6. Dihydrodipicolinate synthase (DHDPS)
   L-Aspartate 4-semialdehyde + Pyruvate => 2,3-Dihydrodipicolinate + 2 H2O + H+  (cytosol)
   Genes: PJILOCCA_01530 or PJILOCCA_03744 or PJILOCCA_04248

7. Dihydrodipicolinate reductase (NADPH) (DHDPRy), EC 1.3.1.26
   2,3-Dihydrodipicolinate + H+ + NADPH => NADP+ + 2,3,4,5-Tetrahydrodipicolinate  (cytosol)
   Genes: PJILOCCA_03281

8. Tetrahydrodipicolinate succinylase (THDPS), EC 2.3.1.117
   H2O + Succinyl-CoA + 2,3,4,5-Tetrahydrodipicolinate => CoA + N-Succinyl-2-L-amino-6-oxoheptanedioate  (cytosol)
   Genes: PJILOCCA_03418

9. Succinyldiaminopimelate transaminase (SDPTA), EC 2.6.1.17
   2-Oxoglutarate + N-Succinyl-LL-2,6-diaminoheptanedioate <=> L-Glutamate + N-Succinyl-2-L-amino-6-oxoheptanedioate  (cytosol)
   Genes: PJILOCCA_00072 or PJILOCCA_00263 or PJILOCCA_00603 or PJILOCCA_01439 or PJILOCCA_04475

10. Homoserine kinase (HSK), EC 2.7.1.39
   ATP + L-Homoserine => ADP + H+ + O-Phospho-L-homoserine  (cytosol)
   Genes: PJILOCCA_03253

11. Threonine synthase (THRS), EC 4.2.3.1
   H2O + O-Phospho-L-homoserine => Phosphate + L-Threonine  (cytosol)
   Genes: PJILOCCA_03254

12. Threonine aldolase (THRA), EC 4.1.2.48, 4.1.2.5
   L-Threonine => Acetaldehyde + Glycine  (cytosol)
   Genes: PJILOCCA_02544 or PJILOCCA_03816

13. Phospho-L-threonine phosphatase (periplasmic) (PTHRpp), EC 3.1.3
   H2O + L-Threonine O-3-phosphate => Phosphate + L-Threonine  (periplasm)
   Genes: PJILOCCA_01209 or PJILOCCA_04357

14. Succinyl-diaminopimelate desuccinylase (SDPDS), EC 3.5.1.18
   H2O + N-Succinyl-LL-2,6-diaminoheptanedioate => LL-2,6-Diaminoheptanedioate + Succinate  (cytosol)
   Genes: PJILOCCA_03737

15. Diaminopimelate epimerase (DAPE), EC 5.1.1.7
   LL-2,6-Diaminoheptanedioate <=> Meso-2,6-Diaminoheptanedioate  (cytosol)
   Genes: PJILOCCA_04598

16. Diaminopimelate decarboxylase (DAPDC), EC 4.1.1.20
   Meso-2,6-Diaminoheptanedioate + H+ => CO2 + L-Lysine  (cytosol)
   Genes: PJILOCCA_03880

17. Lysine decarboxylase (LYSDC), EC 4.1.1.18
   H+ + L-Lysine => 1,5-Diaminopentane + CO2  (cytosol)
   Genes: PJILOCCA_03439

18. L-allo-Threonine Aldolase (THRA2)
   L-Allo-threonine => Acetaldehyde + Glycine  (cytosol)
   Genes: PJILOCCA_02544 or PJILOCCA_03816